Selenoamino acid metabolism in an organism or community that the file does not name
Subsystem of SRR9220391.asm1 (Gibbons-Lab/2021_microbiome_course_data), a genome-scale metabolic model of an organism or community that the file does not name. It holds 4 reactions and 6 genes.
The model file names no subsystems; reactions are grouped by the subsystem or pathway that their identifiers have in BiGG, VMH, KEGG or MetaCyc, so a group may be only a fragment of its pathway.

reaction | equation | compartment | EC | gene rule | PMID
Selenate adenylyltransferase | ATP + H+ + Selenate -> Adenylylselenate + Diphosphate | cytosol | 2.7.7.4 | k141_49_93 or (k141_49_94 and k141_49_95) | -
Adenylyl-selenate kinase | Adenylylselenate + ATP -> 3'-Phosphoadenylylselenate + ADP + H+ | cytosol | 2.7.1.25 | k141_49_93 or (k141_49_94 and k141_49_95) | -
O3-Acetyl-L-serine acetate-lyase (adding hydrogen sulfide), cytosol | O-Acetyl-L-serine + Selenide -> Acetate + Selenocysteine | cytosol | 2.5.1.47 | k141_100_141 or k141_100_147 | -
Selenocysteine lyase (nadph) | Nicotinamide adenine dinucleotide phosphate - reduced + Selenocysteine -> L-Alanine + Nicotinamide adenine dinucleotide phosphate + Selenide | cytosol | - | k141_61_36 | -

Genes: k141_100_141, k141_100_147, k141_49_93, k141_49_94, k141_49_95, k141_61_36